One subsystem of 165185.0 (lanl/friendlyNets), a genome-scale metabolic model of uncultured Eubacterium sp.: 5 reactions and 19 genes.
The model file names no subsystems; reactions are grouped by the subsystem or pathway that their identifiers have in BiGG, VMH, KEGG or MetaCyc, so a group may be only a fragment of its pathway.

1. (S)-Lactate:ferricytochrome-c 2-oxidoreductase, EC 1.1.2.3
   2 Cytochrome c3+ + L-Lactate ⇌ 2 Cytochrome c2+ + Pyruvate + 2 H+  (cytosol)
   Genes: SCJ96259.1

2. ATP:pyruvate,phosphate phosphotransferase, EC 2.7.9.1
   ATP + Phosphate + Pyruvate → PPi + AMP + Phosphoenolpyruvate + 2 H+  (cytosol)
   Genes: SCJ92180.1

3. (S)-Malate:NADP+ oxidoreductase(oxaloacetate-decarboxylating), EC 1.1.1.40
   NADP + L-Malate → NADPH + CO2 + Pyruvate  (cytosol)
   Genes: SCJ68009.1

4. Acetyl-CoA:formate C-acetyltransferase, EC 2.3.1.54
   Acetyl-CoA + Formate → CoA + Pyruvate  (cytosol)
   Genes: SCJ39567.1 or SCJ96245.1 or SCJ31844.1 or SCJ57854.1 or SCJ36526.1 or SCJ96653.1 or SCJ54209.1 or SCJ57529.1 or SCJ54529.1 or SCJ57879.1 or SCJ35521.1 or SCJ31696.1 or SCJ58027.1 or SCK00413.1

5. (R)-S-Lactoylglutathione methylglyoxal-lyase (isomerizing), EC 4.4.1.5
   (R)-S-Lactoylglutathione ⇌ GSH + 2-Oxopropanal  (cytosol)
   Genes: SCJ51849.1 or SCK01640.1

Subsystem: Pyruvate metabolism